One carbon pool by folate in an organism or community that the file does not name
Subsystem of allOutput (diCenzo-GC/S_meliloti_pSymA_swapping), a genome-scale metabolic model of an organism or community that the file does not name. It holds 9 reactions and 13 genes.
The model file names no subsystems; reactions are grouped by the subsystem or pathway that their identifiers have in BiGG, VMH, KEGG or MetaCyc, so a group may be only a fragment of its pathway.

- NADP + 5-Methyltetrahydrofolate <-> NADPH + 5-10-Methylenetetrahydrofolate + H+ in the cytosol. 5-methyltetrahydrofolate:NADP+ oxidoreductase (EC 1.5.1.20), encoded by Annotation_Ak83.CDS.12987 or Annotation_Ak83.CDS.12769.
- NADP + 5-10-Methylenetetrahydrofolate <-> NADPH + 5-10-Methenyltetrahydrofolate in the cytosol. 5,10-methylenetetrahydrofolate:NADP+ oxidoreductase (EC 1.5.1.5), encoded by (Annotation_Ak83.CDS.11203 or Annotation_Ak83.CDS.14223) and (Annotation_Ak83.CDS.11203 or Annotation_Ak83.CDS.14223).
- H2O + 5-10-Methenyltetrahydrofolate <-> H+ + 10-Formyltetrahydrofolate in the cytosol. 5,10-Methenyltetrahydrofolate 5-hydrolase(decyclizing) (EC 3.5.4.9), encoded by ((Annotation_Ak83.CDS.11203 or Annotation_Ak83.CDS.14223) and (Annotation_Ak83.CDS.11203 or Annotation_Ak83.CDS.14223)) or Annotation_Ak83.CDS.13244.
- L-Methionyl-tRNA + 10-Formyltetrahydrofolate -> Tetrahydrofolate + N-Formylmethionyl-tRNA in the cytosol. L-Methionyl-tRNA formyltransferase (EC 2.1.2.9), encoded by Annotation_Ak83.CDS.10874.
- NADP + Tetrahydrofolate <-> NADPH + H+ + Dihydrofolate in the cytosol. 5,6,7,8-Tetrahydrofolate:NADP+ oxidoreductase (EC 1.5.1.3), encoded by (Annotation_Ak83.CDS.8489 or Annotation_Ak83.CDS.12787 or Annotation_Ak83.CDS.5846 or Annotation_Ak83.CDS.13477) or Annotation_Ak83.CDS.11785.
- NADP + Dihydrofolate <-> NADPH + Folate + H+ in the cytosol. Dihydrofolate:NADP+ oxidoreductase (EC 1.5.1.3), encoded by (Annotation_Ak83.CDS.8489 or Annotation_Ak83.CDS.12787 or Annotation_Ak83.CDS.5846 or Annotation_Ak83.CDS.13477) or Annotation_Ak83.CDS.11785.
- Tetrahydrofolate + ATP + Formate <-> Phosphate + ADP + 10-Formyltetrahydrofolate in the cytosol. Formate:tetrahydrofolate ligase (ADP-forming) (EC 6.3.4.3), encoded by Annotation_Ak83.CDS.13244.
- NAD + 5-Methyltetrahydrofolate <-> NADH + 5-10-Methylenetetrahydrofolate + H+ in the cytosol. 5-methyltetrahydrofolate:NAD+ oxidoreductase (EC 1.5.1.20), encoded by Annotation_Ak83.CDS.12987 or Annotation_Ak83.CDS.12769.
- ATP + 5-Formyltetrahydrofolate -> Phosphate + ADP + 5-10-Methenyltetrahydrofolate in the cytosol. 5-Formyltetrahydrofolate cyclo-ligase (ADP-forming) (EC 6.3.3.2), encoded by Annotation_Ak83.CDS.13621 or Annotation_Ak83.CDS.14217.